Aminoacyl-tRNA biosynthesis in Homo sapiens
Subsystem of MALME_3M (SysBioChalmers/EnzymeConstrained_humanModels), a genome-scale metabolic model of Homo sapiens. It holds 20 reactions and 27 genes.

- ATP + tRNA(tyr) + tyrosine → AMP + L-tyrosyl-tRNA(tyr) + PPi in the cytosol. HMR_5130 (EC 6.1.1.1), encoded by YARS1.
- alanine + ATP + tRNA(ala) → AMP + L-alanyl-tRNA(ala) + PPi in the cytosol. HMR_5131 (EC 6.1.1.7), encoded by AARS1.
- arginine + ATP + tRNA(arg) → AMP + L-arginyl-tRNA(arg) + PPi in the cytosol. HMR_5132 (EC 6.1.1.19), encoded by RARS1.
- asparagine + ATP + tRNA(asn) → AMP + L-asparaginyl-tRNA(asn) + PPi in the cytosol. HMR_5133 (EC 6.1.1.22), encoded by NARS1.
- aspartate + ATP + tRNA(asp) → AMP + L-aspartyl-tRNA(asp) + PPi in the cytosol. HMR_5134 (EC 6.1.1.12), encoded by DARS1.
- ATP + cysteine + tRNA(cys) → AMP + L-cysteinyl-tRNA(cys) + PPi in the cytosol. HMR_5135 (EC 6.1.1.16), encoded by CARS1 or ENSG00000278191.
- ATP + glutamine + tRNA(gln) → AMP + L-glutaminyl-tRNA(gln) + PPi in the cytosol. HMR_5136 (EC 6.1.1.18), encoded by QARS1.
- ATP + glutamate + tRNA(glu) → AMP + L-glutamyl-tRNA(glu) + PPi in the cytosol. HMR_5137 (EC 6.1.1.17), encoded by EPRS1.
- ATP + glycine + tRNA(gly) → AMP + glycyl-tRNA(gly) + PPi in the cytosol. HMR_5138 (EC 6.1.1.14), encoded by GARS1.
- ATP + histidine + tRNA(his) → AMP + L-histidyl-tRNA(his) + PPi in the cytosol. HMR_5139 (EC 6.1.1.21), encoded by HARS1.
- ATP + isoleucine + tRNA(ile) → AMP + L-isoleucyl-tRNA(ile) + PPi in the cytosol. HMR_5140 (EC 6.1.1.5), encoded by IARS1.
- ATP + leucine + tRNA(leu) → AMP + L-leucyl-tRNA(leu) + PPi in the cytosol. HMR_5141 (EC 6.1.1.4), encoded by LARS1.
- ATP + lysine + tRNA(lys) → AMP + L-lysyl-tRNA(lys) + PPi in the cytosol. HMR_5142 (EC 6.1.1.6), encoded by KARS1.
- ATP + methionine + tRNA(met) → AMP + L-methionyl-tRNA(met) + PPi in the cytosol. HMR_5143 (EC 6.1.1.10), encoded by MARS1.
- ATP + phenylalanine + tRNA(phe) → AMP + L-phenylalanyl-tRNA(phe) + PPi in the cytosol. HMR_5145 (EC 6.1.1.20), encoded by FARSB and FARSA.
- ATP + proline + tRNA(pro) → AMP + L-prolyl-tRNA(pro) + PPi in the cytosol. HMR_5146 (EC 6.1.1.15), encoded by EPRS1.
- ATP + serine + tRNA(ser) → AMP + L-seryl-tRNA(ser) + PPi in the cytosol. HMR_5147 (EC 6.1.1.11), encoded by SARS1.
- ATP + threonine + tRNA(thr) → AMP + L-threonyl-tRNA(thr) + PPi in the cytosol. HMR_5148 (EC 6.1.1.3), encoded by TARS1.
- ATP + tRNA(trp) + tryptophan → AMP + L-tryptophanyl-tRNA(trp) + PPi in the cytosol. HMR_5149 (EC 6.1.1.2), encoded by WARS1.
- ATP + tRNA(val) + valine → AMP + L-valyl-tRNA(val) + PPi in the cytosol. HMR_5150 (EC 6.1.1.9), encoded by ENSG00000096171 or VARS1 or ENSG00000224264 or ENSG00000226589 or ENSG00000227686 or ENSG00000231116 or ENSG00000231945.